One subsystem of Treponema_bryantii_NK4A124_[TrebryNK4A124_FD] (thh32/MiMiC2), a genome-scale metabolic model of Treponema bryantii NK4A124: 7 reactions and 3 genes.

1. L-Cysteine hydrogen-sulfide-lyase (deaminating; pyruvate-forming), EC 4.4.1.1, 4.2.1.15
   H2O + L-Cysteine => H+ + Pyruvate + NH3 + H2S  (cytosol)
   Genes: scaffold00004_261144_259882 or scaffold00008_64523_63450 or scaffold00008_61038_59866

2. L-Cystine L-Cysteine-lyase (deaminating), EC 4.4.1.1, 4.2.1.15
   H2O + L-Cystine <=> Pyruvate + NH3 + Thiocysteine  (cytosol)
   Genes: scaffold00004_261144_259882 or scaffold00008_64523_63450 or scaffold00008_61038_59866

3. Cystathionine L-homocysteine-lyase (deaminating), EC 4.4.1.13, 4.4.1.6, 4.4.1.8
   H2O + Cystathionine => Pyruvate + NH3 + Homocysteine  (cytosol)
   Genes: scaffold00008_61038_59866

4. Selenocystathionine L-homocysteine-lyase (deaminating), EC 4.4.1.13, 4.4.1.6, 4.4.1.8
   H2O + Selenocystathionine => Pyruvate + NH3 + Selenohomocysteine  (cytosol)
   Genes: scaffold00008_61038_59866

5. S-Alkyl-L-cysteine alkylthiol-lyase (deaminating), EC 4.4.1.13, 4.4.1.6, 4.4.1.8
   H+ + H2O + S-Alkyl-L-cysteine => Pyruvate + NH3 + Alkyl thiol  (cytosol)
   Genes: scaffold00008_61038_59866

6. RS-CH2-CH(NH3+)COO- thiol-lyase (deaminating), EC 4.4.1.13, 4.4.1.6, 4.4.1.8
   H+ + H2O + S-Aryl-L-cysteine => Pyruvate + NH3 + RSH  (cytosol)
   Genes: scaffold00008_61038_59866

7. L-cystathionine L-homocysteine-lyase (deaminating; pyruvate-forming), EC 4.4.1.13, 4.4.1.6, 4.4.1.8
   H2O + (2R)-2-azaniumyl-4-{[(2R)-2-azaniumyl-2-carboxylatoethyl]sulfanyl}butanoate => Pyruvate + NH3 + Homocysteine  (cytosol)
   Genes: scaffold00008_61038_59866

Genes: scaffold00004_261144_259882, scaffold00008_64523_63450, scaffold00008_61038_59866

Subsystem: glucosinolate biosynthesis from tryptophan